glucosinolate biosynthesis from tyrosine in Phenylobacterium zucineum
Subsystem of Phenylobacterium-zucineum (paromita98/RECONSTRUCTION-OF-GENOME-SCALE-METABOLIC-MODEL), a genome-scale metabolic model of Phenylobacterium zucineum. It holds 7 reactions and 4 genes.

1. L-Cysteine hydrogen-sulfide-lyase (deaminating; pyruvate-forming), EC 4.4.1.1, 4.2.1.15
   H2O + L-Cysteine -> Pyruvate + H+ + NH3 + H2S  (cytosol)
   Genes: NC_011144_1_1662120_1661029 or NC_011144_1_1838926_1840059 or NC_011144_1_3358402_3359433 or NC_011144_1_67492_68616
   KEGG R00782; MetaNetX MNXR96994

2. L-Cystine L-Cysteine-lyase (deaminating), EC 4.4.1.1, 4.2.1.15
   H2O + L-Cystine <-> Pyruvate + NH3 + Thiocysteine  (cytosol)
   Genes: NC_011144_1_1662120_1661029 or NC_011144_1_1838926_1840059 or NC_011144_1_3358402_3359433 or NC_011144_1_67492_68616
   KEGG R02408; MetaNetX MNXR96943

3. Cystathionine L-homocysteine-lyase (deaminating), EC 4.4.1.13, 4.4.1.6, 4.4.1.8
   H2O + Cystathionine -> Pyruvate + NH3 + Homocysteine  (cytosol)
   Genes: NC_011144_1_1662120_1661029 or NC_011144_1_1838926_1840059

4. Selenocystathionine L-homocysteine-lyase (deaminating), EC 4.4.1.13, 4.4.1.6, 4.4.1.8
   H2O + Selenocystathionine -> Pyruvate + NH3 + Selenohomocysteine  (cytosol)
   Genes: NC_011144_1_1662120_1661029 or NC_011144_1_1838926_1840059
   KEGG R04941; MetaNetX MNXR104316

5. S-Alkyl-L-cysteine alkylthiol-lyase (deaminating), EC 4.4.1.13, 4.4.1.6, 4.4.1.8
   H+ + H2O + S-Alkyl-L-cysteine -> Pyruvate + NH3 + Alkyl thiol  (cytosol)
   Genes: NC_011144_1_1662120_1661029 or NC_011144_1_1838926_1840059
   KEGG R02953; MetaNetX MNXR107849

6. RS-CH2-CH(NH3+)COO- thiol-lyase (deaminating), EC 4.4.1.13, 4.4.1.6, 4.4.1.8
   H+ + H2O + S-Aryl-L-cysteine -> Pyruvate + NH3 + RSH  (cytosol)
   Genes: NC_011144_1_1662120_1661029 or NC_011144_1_1838926_1840059
   KEGG R03528; MetaNetX MNXR108231

7. L-cystathionine L-homocysteine-lyase (deaminating; pyruvate-forming), EC 4.4.1.13, 4.4.1.6, 4.4.1.8
   H2O + (2R)-2-azaniumyl-4-{[(2R)-2-azaniumyl-2-carboxylatoethyl]sulfanyl}butanoate -> Pyruvate + NH3 + Homocysteine  (cytosol)
   Genes: NC_011144_1_1662120_1661029 or NC_011144_1_1838926_1840059

Genes: NC_011144_1_1662120_1661029, NC_011144_1_1838926_1840059, NC_011144_1_3358402_3359433, NC_011144_1_67492_68616